Exchange and demand reactions in Lactiplantibacillus plantarum
Subsystem of Lactobacillus plantarum strain Nizo3893 (Tjmoutinho/Lactobacillus), a genome-scale metabolic model of Lactiplantibacillus plantarum. It holds 97 reactions.

Boundary reactions, extracellular, both ways: H+; L-methionine R-oxide; Pb; Glycine; L-alanylglycine; ala-L-Thr-L; ala-L-glu-L; Salicin; Cd2+; GLUM; D-Fructose; Glycerol-3-phosphate; H2O; L-Glutamate; Na+; Cu2+; D-Mannitol; Cys-Gly; GLCN; NH3; Fe2+; Maltose; Glycerol; Gly-Met; Phosphate; L-Methionine; Choline sulfate; Zn2+; Choline; ala-L-asp-L; Sucrose; Dulcose; Gly-Phe; D-Serine; L-Serine; Xylose; D-Methionine; N-Acetyl-D-glucosamine; Butyro-betaine; Gly-Cys; Ursin; XAN; Gly-Gln; Allantoin; Riboflavin; Sorbitol; D-Alanine; L-Malate; 2-Oxoglutarate; Cytosine; Mg; D-Mannose; Thiamin; L-Lactate; L-Lysine; BET; Gly-Tyr; fe3; Mn2+; Co2+; ARSENOBETAINE; L-Methionine S-oxide; Hg2+; Ala-Leu; gly-asp-L; D-Glucose; TRHL; D-Ribose; HYXN; crotonobetaine; gly-pro-L; Gly-Leu; BIOT; O2; gly-glu-L; Ala-Gln; Uracil; L-Glutamine; met-L-ala-L; gly-asn-L; K+; Ala-His; CELB; CO2; Spermidine; Folate; L-Valine; L-Isoleucine; Menaquinone 7; Sulfate; Ca2+; Heme; Cl-; PAN; Lanosterol; ocdca.

Boundary reactions, cytosol, both ways: Biomass.